Lysine biosynthesis in Streptococcus pyogenes Alab49
Subsystem of 487215.4 (emmamglass/PATHGENN), a genome-scale metabolic model of Streptococcus pyogenes Alab49. It holds 7 reactions and 9 genes.
The model file names no subsystems; reactions are grouped by the subsystem or pathway that their identifiers have in BiGG, VMH, KEGG or MetaCyc, so a group may be only a fragment of its pathway.
The model names genes by KEGG entries, such as paek:D3873_10505. These are probably homologs, not this organism's own genes.

reaction | equation | compartment | EC | gene rule | PMID
N-Succinyl-LL-2,6-diaminoheptanedioate amidohydrolase | N-Succinyl-L-2,6-diaminopimelate + H2O ⇌ Succinate + LL-2,6-Diaminopimelate | cytosol | 3.5.1.18 | paek:D3873_10505 or seu:SEQ_0601 or stc:str1127 | -
LL-2,6-Diaminoheptanedioate 2-epimerase | LL-2,6-Diaminopimelate ⇌ meso-2,6-Diaminopimelate | cytosol | 5.1.1.7 | - | -
Udp-N-Acetylmuramoyl-L-Alanyl-D-Glutamate:(L)-Meso-2,6-Diaminoheptanedioate Gamma-Ligase (Adp-Forming) | ATP + meso-2,6-Diaminopimelate + UDP-N-acetylmuramoyl-L-alanyl-D-glutamate → UDP-N-acetylmuramoyl-L-alanyl-D-gamma-glutamyl-meso-2-6-diaminopimelate + ADP + Phosphate + H+ | cytosol | 6.3.2.13 | - | -
UDP-N-acetylmuramoyl-L-alanyl-D-glutamyl-meso-2,6-diaminopimeloyl-D-alanyl-D-alanine synthetase | Ala-Ala + UDP-N-acetylmuramoyl-L-alanyl-D-gamma-glutamyl-meso-2-6-diaminopimelate + ATP ⇌ ADP + Phosphate + H+ + UDP-N-acetylmuramoyl-L-alanyl-D-glutamyl-6-carboxy-L-lysyl-D-alanyl- D-alanine | cytosol | 6.3.2.10, 6.3.2.15 | stz:SPYALAB49_001155 or slac:SKTS_14590 or halk:CUU95_12670 | -
2-Aminoadipic Aminotransferase | L-2-Aminoadipate + 2-Oxoglutarate ⇌ 2-Oxoadipate + L-Glutamate | cytosol | 2.6.1.39 | hhl:Halha_1641 or cfm:BJL90_12675 or psor:RSJ16_02955 | -
N-Succinyl-L-2,6-Diaminoheptanedioate:2-Oxoglutarate Amino-Transferase | 2-Oxoglutarate + N-Succinyl-L-2,6-diaminopimelate ⇌ N-Succinyl-L-2-amino-6-oxopimelate + L-Glutamate | cytosol | 2.6.1.17 | - | -
Succinyl-Coa:2,3,4,5-Tetrahydropyridine-2,6-Dicarboxylate N-Succinyltransferase | tetrahydrodipicolinate + H2O + Succinyl-CoA ⇌ N-Succinyl-L-2-amino-6-oxopimelate + CoA | cytosol | 2.3.1.117 | - | -

Genes: stz:SPYALAB49_001155, slac:SKTS_14590, halk:CUU95_12670, paek:D3873_10505, seu:SEQ_0601, stc:str1127, hhl:Halha_1641, cfm:BJL90_12675, psor:RSJ16_02955